One subsystem of Sphingomonas_melonis_Fr1_SEED_model (roschlec/phdproject), a genome-scale metabolic model of Sphingomonas melonis FR1: 10 reactions and 2 genes.
The model file names no subsystems; reactions are grouped by the subsystem or pathway that their identifiers have in BiGG, VMH, KEGG or MetaCyc, so a group may be only a fragment of its pathway.

1. rxn11726, EC 3.1.2.-
   H2O + (7Z,10Z,13Z,16Z)-Docosatetraenoyl-CoA ⇌ CoA + 2 H+ + Adrenic acid  (cytosol_0)
   Genes: fig|6666666.260993.peg.3302 or fig|6666666.260993.peg.804

2. rxn11723, EC 3.1.2.-
   H2O + Nervonoyl-CoA ⇌ CoA + 2 H+ + Nervonic acid  (cytosol_0)
   Genes: fig|6666666.260993.peg.804 or fig|6666666.260993.peg.3302

3. rxn11724, EC 3.1.2.-
   H2O + (7Z,10Z,13Z,16Z,19Z)-Docosapentaenoyl-CoA ⇌ CoA + 2 H+ + Docosapentaenoic acid  (cytosol_0)
   Genes: fig|6666666.260993.peg.3302 or fig|6666666.260993.peg.804

4. rxn11721, EC 3.1.2.-
   H2O + Icosenoyl-CoA ⇌ CoA + 2 H+ + Icosenoic acid  (cytosol_0)
   Genes: fig|6666666.260993.peg.804 or fig|6666666.260993.peg.3302

5. rxn11719, EC 3.1.2.-
   H2O + Behenoyl-CoA ⇌ CoA + H+ + Docosanoate  (cytosol_0)
   Genes: fig|6666666.260993.peg.3302 or fig|6666666.260993.peg.804

6. rxn11722, EC 3.1.2.-
   H2O + Docosenoyl-CoA ⇌ CoA + 2 H+ + Erucic acid  (cytosol_0)
   Genes: fig|6666666.260993.peg.804 or fig|6666666.260993.peg.3302

7. rxn11801, EC 3.1.2.-
   H2O + (13Z,16Z)-Docosadi-13,16-enoyl-CoA ⇌ CoA + 2 H+ + 13,16-Docosadienoic acid  (cytosol_0)
   Genes: fig|6666666.260993.peg.3302 or fig|6666666.260993.peg.804

8. rxn11727, EC 3.1.2.-
   H2O + (11Z,14Z,17Z)-Icosatrienoyl-CoA ⇌ CoA + 2 H+ + ETA  (cytosol_0)
   Genes: fig|6666666.260993.peg.3302 or fig|6666666.260993.peg.804

9. rxn11720, EC 3.1.2.-
   H2O + Lignoceroyl-CoA ⇌ CoA + 2 H+ + tetracosanoate  (cytosol_0)
   Genes: fig|6666666.260993.peg.3302 or fig|6666666.260993.peg.804

10. rxn11725, EC 3.1.2.-
   H2O + (11Z,14Z)-Icosadienoyl-CoA ⇌ CoA + 2 H+ + Icosadienoic acid  (cytosol_0)
   Genes: fig|6666666.260993.peg.3302 or fig|6666666.260993.peg.804

Subsystem: Biosynthesis of unsaturated fatty acids